EMBL GEMs Acidaminococcus intestini RyC MR95: Glutamate metabolism
Organism: Acidaminococcus intestini RyC MR95
4 reactions and 3 genes.
The model file names no subsystems; reactions are grouped by the subsystem or pathway that their identifiers have in BiGG, VMH, KEGG or MetaCyc, so a group may be only a fragment of its pathway.

- ATP + L-Glutamate + Ammonium → ADP + L-Glutamine + H+ + Phosphate in the cytosol. Glutamine synthetase (EC 6.3.1.2), encoded by NQ562_RS02240.
- L-Glutamine + H2O → L-Glutamate + Ammonium in the cytosol. Glutaminase (EC 6.3.5.5), encoded by glsA.
- L-Glutamate + H2O + NAD+ → 2-Oxoglutarate + H+ + NADH + Ammonium in the cytosol. Glutamate dehydrogenase  NAD (EC 1.4.1.4), encoded by NQ562_RS02935.
- L-Glutamate + H2O + NADP+ ⇌ 2-Oxoglutarate + H+ + NADPH + Ammonium in the cytosol. Glutamate dehydrogenase (NADP) (EC 1.4.1.4), encoded by NQ562_RS02935.